Lysine degradation in Salmonella bongori (strain ATCC 43975 / DSM 13772 / NCTC 12419)
Subsystem of Path2Models BMID000000140989, a genome-scale metabolic model of Salmonella bongori (strain ATCC 43975 / DSM 13772 / NCTC 12419). It holds 7 reactions and 10 genes.
The model assigns no subsystems; reactions are grouped by the KEGG pathway of their KEGG reaction, so a group may be only a fragment of its pathway. Arrows are two-way because the pipeline did not curate directions.

reaction | equation | compartment | EC | gene rule | PMID
MNXR2899_i: (S)-3-Hydroxybutanoyl-CoA:NAD+ oxidoreductase | H(+) + NADH(2-) + acetoacetyl-CoA(4-) ⇌ (S)-3-hydroxybutanoyl-CoA(4-) + NAD(+) | intracellular | 1.1.1.157, 1.1.1.211, 1.1.1.35 | fadJ [SBG_2167] or fadB [SBG_3514] | -
MNXR1863_i: (S)-3-Hydroxybutanoyl-CoA hydro-lyase | H2O + crotonoyl-CoA(4-) ⇌ (S)-3-hydroxybutanoyl-CoA(4-) | intracellular | 4.2.1.-, 4.2.1.116, 4.2.1.17, 4.2.1.55 | fadJ [SBG_2167] or fadB [SBG_3514] | -
MNXR410_i: Butanoyl-CoA:(acceptor) 2,3-oxidoreductase | H(+) + NADH(2-) + crotonoyl-CoA(4-) ⇌ butanoyl-CoA + NAD(+) | intracellular | 1.3.1.44, 1.3.8.1, 1.3.99.2 | fadE [SBG_0252] | -
MNXR341_i: Acetyl-CoA:acetyl-CoA C-acetyltransferase | CoA + acetoacetyl-CoA(4-) ⇌ 2 acetyl-CoA(4-) | intracellular | 2.3.1.16, 2.3.1.9 | SBG_RS13525 [SBG_2624] | -
MNXR48472_i: 2-Oxoadipate:lipoamde 2-oxidoreductase(decarboxylating and acceptor-succinylating) | 2 H(+) + 2-oxoadipate(2-) + Enzyme N6-(lipoyl)lysine ⇌ CO(2) + [Dihydrolipoyllysine-residue succinyltransferase] S-glutaryldihydrolipoyllysine | intracellular | 1.2.4.2 | sucA [SBG_0630] | -
MNXR15077_i: Glutaryl-CoA:dihydrolipoamide S-succinyltransferase | dihydrolipoylprotein + glutaryl-CoA(5-) ⇌ CoA + [Dihydrolipoyllysine-residue succinyltransferase] S-glutaryldihydrolipoyllysine | intracellular | 2.3.1.61 | odhB [SBG_0631] | -
MNXR3346_i: L-lysine carboxy-lyase (cadaverine-forming) | H(+) + L-lysinium(1+) ⇌ CO(2) + cadaverine | intracellular | 4.1.1.18 | ldcC [SBG_0225] or cadA [SBG_2334] or MetaCyc_GJAH_224_MONOMER or MetaCyc_GJAH_2344_MONOMER | -